cysteine biosynthesis I in an organism or community that the file does not name
Subsystem of SiFBA (taritkonuntakiet/dphil-fba-models), a genome-scale metabolic model of an organism or community that the file does not name. It holds 4 reactions and 14 genes.

1. SERINE-O-ACETTRAN-RXN:Serine O-acetyltransferase, EC 2.3.1.30
   ACETYL-COA + L-Serine -> CO-A + O-Acetyl-L-serine  (plastid)
   Genes: (SOLYC12G008780.1) or (SOLYC02G082850.2) or (SOLYC07G065340.1) or (SOLYC10G006040.1)

2. ACSERLY-RXN:Cysteine synthase, EC 2.5.1.47
   O-Acetyl-L-serine + H2S -> L-Cysteine + Acetate  (plastid)
   Genes: (SOLYC08G014340.2) or (SOLYC10G012370.2) or (SOLYC01G097930.2) or (SOLYC01G097940.1) or (SOLYC01G097920.2) or (SOLYC07G065470.2) or (SOLYC01G097950.2) or (SOLYC04G058120.1) or (SOLYC01G094790.2) or (SOLYC09G082060.2)

3. SERINE-O-ACETTRAN-RXN:Serine O-acetyltransferase, EC 2.3.1.30
   L-Serine + ACETYL-COA -> O-Acetyl-L-serine + CO-A  (cytoplasm)
   Genes: (SOLYC12G008780.1) or (SOLYC02G082850.2) or (SOLYC07G065340.1) or (SOLYC10G006040.1)

4. ACSERLY-RXN:Cysteine synthase, EC 2.5.1.47
   O-Acetyl-L-serine + 0.15 bHS + 0.85 H2S -> Acetate + 0.15 H+ + L-Cysteine  (cytoplasm)
   Genes: (SOLYC08G014340.2) or (SOLYC10G012370.2) or (SOLYC01G097930.2) or (SOLYC01G097940.1) or (SOLYC01G097920.2) or (SOLYC07G065470.2) or (SOLYC01G097950.2) or (SOLYC04G058120.1) or (SOLYC01G094790.2) or (SOLYC09G082060.2)

Genes: SOLYC12G008780.1, SOLYC02G082850.2, SOLYC07G065340.1, SOLYC10G006040.1, SOLYC08G014340.2, SOLYC10G012370.2, SOLYC01G097930.2, SOLYC01G097940.1, SOLYC01G097920.2, SOLYC07G065470.2, SOLYC01G097950.2, SOLYC04G058120.1, SOLYC01G094790.2, SOLYC09G082060.2